Cardiolipin Biosynthesis CL(18:4(6Z,9Z,12Z,15Z)/20:2(11Z,14Z)/20:4(5Z,8Z,11Z,14Z)/18:0) (SMP0246541)

Organism: Homo sapiens
Category: Metabolic

Description
Cardiolipin (CL) is an important component of the inner mitochondrial membrane where it constitutes about 20% of the total lipid composition. It is essential for the optimal function of numerous enzymes that are involved in mitochondrial energy metabolism (Wikipedia). Cardiolipin biosynthesis occurs mainly in the mitochondria, but there also exists an alternative synthesis route for CDP-diacylglycerol that takes place in the endoplasmic reticulum. This second route may supplement this pathway. All membrane-localized enzymes are coloured dark green in the image. First, dihydroxyacetone phosphate (or glycerone phosphate) from glycolysis is used by the cytosolic enzyme glycerol-3-phosphate dehydrogenase [NAD(+)] to synthesize sn-glycerol 3-phosphate. Second, the mitochondrial outer membrane enzyme glycerol-3-phosphate acyltransferase esterifies an acyl-group to the sn-1 position of sn-glycerol 3-phosphate to form 1-acyl-sn-glycerol 3-phosphate (lysophosphatidic acid or LPA). Third, the enzyme 1-acyl-sn-glycerol-3-phosphate acyltransferase converts LPA into phosphatidic acid (PA or 1,2-diacyl-sn-glycerol 3-phosphate) by esterifying an acyl-group to the sn-2 position of the glycerol backbone. PA is then transferred to the inner mitochondrial membrane to continue cardiolipin synthesis. Fourth, magnesium-dependent phosphatidate cytidylyltransferase catalyzes the conversion of PA into CDP-diacylglycerol. Fifth, CDP-diacylglycerol--glycerol-3-phosphate 3-phosphatidyltransferase synthesizes phosphatidylglycerophosphate (PGP). Sixth, phosphatidylglycerophosphatase and protein-tyrosine phosphatase dephosphorylates PGP to form phosphatidylglycerol (PG). Last, cardiolipin synthase catalyzes the synthesis of cardiolipin by transferring a phosphatidyl group from a second CDP-diacylglycerol to PG. It requires a divalent metal cation cofactor.

Reactions among these elements
1. Dihydroxyacetone phosphate + NADH => Glycerol 3-phosphate + NAD; catalysed by Glycerol-3-phosphate dehydrogenase [NAD(+)], cytoplasmic (GPD1)
2. Stearidonoyl-CoA + Glycerol 3-phosphate => Coenzyme A + LysoPA(18:4(6Z,9Z,12Z,15Z)/0:0); catalysed by Glycerol-3-phosphate acyltransferase (GPAM)
3. LysoPA(18:4(6Z,9Z,12Z,15Z)/0:0) + Eicosadienoyl-CoA => Coenzyme A + PA(18:4(6Z,9Z,12Z,15Z)/20:2(11Z,14Z)); catalysed by 1-Acyl-sn-glycerol-3-phosphate acyltransferase epsilon

Proteins
Glycerol-3-phosphate dehydrogenase [NAD(+)], cytoplasmic (GPD1, P21695); 1-Acyl-sn-glycerol-3-phosphate acyltransferase epsilon (AGPAT5, Q9NUQ2); Phosphatidate cytidylyltransferase 2 (CDS2, O95674); CDP-diacylglycerol--glycerol-3-phosphate 3-phosphatidyltransferase, mitochondrial (PGS1, Q32NB8); Phosphatidylglycerophosphatase and protein-tyrosine phosphatase 1 (PTPMT1, Q8WUK0); Cardiolipin synthase (CRLS1, Q9UJA2); Glycerol-3-phosphate acyltransferase

Genes in the diagram
GPAM

Metabolites
CDP-DG(20:4(5Z,8Z,11Z,14Z)/18:0); Coenzyme A; Cytidine monophosphate; Cytidine triphosphate; Dihydroxyacetone phosphate; Eicosadienoyl-CoA; Glycerol 3-phosphate; Hydrogen Ion; LysoPA(18:4(6Z,9Z,12Z,15Z)/0:0); NAD; NADH; PA(18:4(6Z,9Z,12Z,15Z)/20:2(11Z,14Z)); PG(16:0/16:0); Phosphate; Pyrophosphate; Stearidonoyl-CoA; Water

References
PMID 16678169, PMID 21173190, PMID 22409430, PMID 18238778, PMID 24549054, PMID 7772607, PMID 14702039, PMID 17974005